# Cardiolipin Biosynthesis CL(i-16:0/a-17:0/24:0/i-24:0) (PW578718)

Organism: Bos taurus
Category: Metabolic
Propagated by homology from PW375047

## Summary
Cardiolipin (CL) is an important component of the inner mitochondrial membrane where it constitutes about 20% of the total lipid composition. It is essential for the optimal function of numerous enzymes that are involved in mitochondrial energy metabolism (Wikipedia). Cardiolipin biosynthesis occurs mainly in the mitochondria, but there also exists an alternative synthesis route for CDP-diacylglycerol that takes place in the endoplasmic reticulum. This second route may supplement this pathway. All membrane-localized enzymes are coloured dark green in the image. First, dihydroxyacetone phosphate (or glycerone phosphate) from glycolysis is used by the cytosolic enzyme glycerol-3-phosphate dehydrogenase [NAD(+)] to synthesize sn-glycerol 3-phosphate. Second, the mitochondrial outer membrane enzyme glycerol-3-phosphate acyltransferase esterifies an acyl-group to the sn-1 position of sn-glycerol 3-phosphate to form 1-acyl-sn-glycerol 3-phosphate (lysophosphatidic acid or LPA). Third, the enzyme 1-acyl-sn-glycerol-3-phosphate acyltransferase converts LPA into phosphatidic acid (PA or 1,2-diacyl-sn-glycerol 3-phosphate) by esterifying an acyl-group to the sn-2 position of the glycerol backbone. PA is then transferred to the inner mitochondrial membrane to continue cardiolipin synthesis. Fourth, magnesium-dependent phosphatidate cytidylyltransferase catalyzes the conversion of PA into CDP-diacylglycerol. Fifth, CDP-diacylglycerol--glycerol-3-phosphate 3-phosphatidyltransferase synthesizes phosphatidylglycerophosphate (PGP). Sixth, phosphatidylglycerophosphatase and protein-tyrosine phosphatase dephosphorylates PGP to form phosphatidylglycerol (PG). Last, cardiolipin synthase catalyzes the synthesis of cardiolipin by transferring a phosphatidyl group from a second CDP-diacylglycerol to PG. It requires a divalent metal cation cofactor.

## Reactions among these elements
1. Dihydroxyacetone phosphate + NADH => Glycerol 3-phosphate + NAD; enzyme: Glycerol-3-phosphate dehydrogenase [NAD(+)], cytoplasmic (GPD1)

## Proteins
Glycerol-3-phosphate dehydrogenase [NAD(+)], cytoplasmic (GPD1, Q5EA88); Glycerol-3-phosphate dehydrogenase [NAD(+)], cytoplasmic (GPD1, Q2HJE6); Phosphatidate cytidylyltransferase 2 (CDS2, A0JNC1); CDP-diacylglycerol--glycerol-3-phosphate 3-phosphatidyltransferase, mitochondrial (PGS1, Q2KJ28); Glycerol-3-phosphate acyltransferase; 1-Acyl-sn-glycerol-3-phosphate acyltransferase epsilon; Phosphatidylglycerophosphatase and protein-tyrosine phosphatase 1; Cardiolipin synthase

## Genes in the diagram
GPAM, AGPAT4, PTPMT1, CRLS1

## Metabolites
Anteisoheptadecanoyl-CoA; CDP-DG(i-16:0/a-17:0); Coenzyme A; Cytidine monophosphate; Cytidine triphosphate; Dihydroxyacetone phosphate; Glycerol 3-phosphate; Hydrogen Ion; Isohexadecanoyl-CoA; NAD; NADH; PG(16:0/16:0); Phosphate; Pyrophosphate; Water